# De Novo Triacylglycerol Biosynthesis TG(i-20:0/21:0/i-13:0) (SMP0147646, PW149315)

Organism: Mus musculus
Category: Metabolite Pathway / Metabolic
Propagated by homology from PW041050

## Description
A triglyceride (TG, triacylglycerol, TAG, or triacylglyceride) is an ester derived from glycerol and three fatty acids. Triglycerides are the main constituents of body fat in humans and other animals, as well as vegetable fat. They are also present in the blood to enable the bidirectional transference of adipose fat and blood glucose from the liver, and are a major component of human skin oils. (Wikipedia) De novo biosynthesis of triglycerides is also known as the phosphatidic acid pathway, and it is mainly associated with the liver and adipose tissue. All membrane-localized enzymes are coloured dark green in the image. First, dihydroxyacetone phosphate (or glycerone phosphate) from glycolysis is used by the cytosolic enzyme glycerol-3-phosphate dehydrogenase [NAD(+)] to synthesize sn-glycerol 3-phosphate. Second, the mitochondrial outer membrane enzyme glycerol-3-phosphate acyltransferase esterifies an acyl-group to the sn-1 position of sn-glycerol 3-phosphate to form 1-acyl-sn-glycerol 3-phosphate (lysophosphatidic acid or LPA). The next three steps are localized to the endoplasmic reticulum membrane. The enzyme 1-acyl-sn-glycerol-3-phosphate acyltransferase converts LPA into phosphatidic acid (1,2-diacyl-sn-glycerol 3-phosphate) by esterifying an acyl-group to the sn-2 position of the glycerol backbone. Next, magnesium-dependent phosphatidate phosphatase catalyzes the conversion of phosphatidic acid into diacylglycerol. Last, the enzyme diacylglycerol O-acyltransferase synthesizes triacylglycerol from diacylglycerol and a fatty acyl-CoA.

## Reactions among these elements
1. Dihydroxyacetone phosphate + NADH => Glycerol 3-phosphate + NAD; catalyst: Glycerol-3-phosphate dehydrogenase [NAD(+)], cytoplasmic (Gpd1)
2. Isoeicosanoyl-CoA + Glycerol 3-phosphate => Coenzyme A + LysoPA(i-20:0/0:0); catalyst: Glycerol-3-phosphate acyltransferase (Gpam)
3. LysoPA(i-20:0/0:0) + Heneicosanoyl-CoA => Coenzyme A + PA(i-20:0/21:0); catalyst: 1-Acyl-sn-glycerol-3-phosphate acyltransferase
4. PA(i-20:0/21:0) + Water => DG(i-20:0/21:0/0:0) + Phosphate; catalyst: Phosphatidate phosphatase
5. DG(i-20:0/21:0/0:0) + Isotridecanoyl-CoA => TG(i-20:0/21:0/i-13:0) + Coenzyme A; catalyst: Diacylglycerol O-acyltransferase

## Proteins
Glycerol-3-phosphate dehydrogenase [NAD(+)], cytoplasmic (Gpd1, P13707)

## Metabolites
Coenzyme A; DG(i-20:0/21:0/0:0); Dihydroxyacetone phosphate; Glycerol 3-phosphate; Heneicosanoyl-CoA; Hydrogen Ion; Isoeicosanoyl-CoA; Isotridecanoyl-CoA; LysoPA(i-20:0/0:0); NAD; NADH; PA(i-20:0/21:0); Phosphate; TG(i-20:0/21:0/i-13:0); Water

## References
PMID 3027100, PMID 3755721, PMID 3015943, PMID 1721057, PMID 16682971, PMID 16141072, PMID 9299423, PMID 14656967, PMID 15367102, PMID 11792863, PMID 11138012, PMID 9789033